One subsystem of Lactobacillus kefiranofaciens subsp. kefirgranum DSM 10550 = JCM 8572 (Tjmoutinho/Lactobacillus), a genome-scale metabolic model of Lactobacillus kefiranofaciens subsp. kefirgranum DSM 10550 = JCM 8572: 6 reactions and 10 genes.
The model file names no subsystems; reactions are grouped by the subsystem or pathway that their identifiers have in BiGG, VMH, KEGG or MetaCyc, so a group may be only a fragment of its pathway.

1. (S)-2-Methyl-3-oxopropanoyl-CoA:pyruvate carboxyltransferase, EC 2.1.3.1
   Pyruvate + D-methylmalonyl-CoA <-> Oxaloacetate + Propionyl-CoA  (cytosol)
   Genes: 1423828_._4_._peg_._618

2. Malonyl-CoA:pyruvate carboxytransferase, EC 2.1.3.1
   Pyruvate + Malonyl-CoA <-> Acetyl-CoA + Oxaloacetate  (cytosol)
   Genes: 1423828_._4_._peg_._618

3. propanoyl-CoA:phosphate propanoyltransferase, EC 2.3.1.-, 2.3.1.222, 2.3.1.8
   Phosphate + Propionyl-CoA <-> CoA + Propionyl phosphate  (cytosol)
   Genes: 1423828_._4_._peg_._311

4. ATP:propanoate phosphotransferase, EC 2.7.2.1, 2.7.2.15
   ATP + Propionate <-> ADP + Propionyl phosphate  (cytosol)
   Genes: 1423828_._4_._peg_._1973 or 1423828_._4_._peg_._1996 or 1423828_._4_._peg_._284 or 1423828_._4_._peg_._343

5. 3-oxopropanoate:NADP+ oxidoreductase (CoA-malonylating), EC 1.2.1.-, 1.2.1.18, 1.2.1.75
   NADP + CoA + 3-Oxopropanoate <-> NADPH + H+ + Malonyl-CoA  (cytosol)
   Genes: 1423828_._4_._peg_._1601

6. 2-Hydroxybutyrate:NAD+ oxidoreductase, EC 1.1.1.27
   NAD + 2-Hydroxybutyrate <-> NADH + H+ + 2-Oxobutyrate  (cytosol)
   Genes: 1423828_._4_._peg_._1121 or 1423828_._4_._peg_._1658 or 1423828_._4_._peg_._2082

Genes: 1423828_._4_._peg_._618, 1423828_._4_._peg_._1601, 1423828_._4_._peg_._311, 1423828_._4_._peg_._1973, 1423828_._4_._peg_._1996, 1423828_._4_._peg_._284, 1423828_._4_._peg_._343, 1423828_._4_._peg_._1121, 1423828_._4_._peg_._1658, 1423828_._4_._peg_._2082

Subsystem: Propanoate metabolism